Helicobacter pylori 26695_GCF_000307795.1.seed (wupeng1998/PEAR): Reactions with no subsystem (part 2 of 2)
Organism: Helicobacter pylori 26695
226 reactions and 143 genes.

108. 14-methyl-3-hydroxy-hexa-decanoyl-ACP hydro-lyase (rxn05381_c0), EC 4.2.1.0
   14-methyl-3-hydroxy-hexa-decanoyl-ACP <-> H2O + 14-methyl-trans-hexa-dec-2-enoyl-ACP  (cytosol)
   Genes: WP_000438056.1

109. 14-methyl-trans-hexa-dec-2-enoyl-ACP:NAD+ oxidoreductase (A-specific) (rxn05438_c0), EC 1.3.1.0
   NADH + H+ + 14-methyl-trans-hexa-dec-2-enoyl-ACP -> NAD + 14-methyl-hexa-decanoyl-ACP  (cytosol)
   Genes: WP_000506216.1

110. aminopeptidase (rxn12643_c0), EC 3.4.13.18
   H2O + Ala-Leu -> L-Alanine + L-Leucine  (cytosol)
   Genes: WP_000912892.1 or WP_001018129.1

111. 15-methyl-3-hydroxy-hexa-decanoyl-ACP hydro-lyase (rxn05406_c0), EC 4.2.1.0
   15-methyl-3-hydroxy-hexa-decanoyl-ACP <-> H2O + 15-methyl-trans-hexa-dec-2-enoyl-ACP  (cytosol)
   Genes: WP_000438056.1

112. 15-methyl-trans-hexa-dec-2-enoyl-ACP:NAD+ oxidoreductase (A-specific) (rxn05444_c0), EC 1.3.1.0
   NADH + H+ + 15-methyl-trans-hexa-dec-2-enoyl-ACP -> NAD + 15-methyl-hexa-decanoyl-ACP  (cytosol)
   Genes: WP_000506216.1

113. polyphosphate kinase (rxn09176_c0), EC 2.7.4.1
   ATP + Phosphate <-> ADP + PPi  (cytosol)
   Genes: WP_001078673.1

114. N-Acetyl-D-glucosamine(anhydrous)N-Acetylmuramyl-tripeptide amidase (rxn08073_c0)
   H2O + N-Acetyl-D-glucosamine(anhydrous)N-Acetylmuramyl-tripeptide <-> L-alanine-D-glutamate-meso-2,6-diaminoheptanedioate + N-Acetyl-D-glucosamine(anhydrous)N-Acetylmuramic acid  (cytosol)
   Genes: WP_000961130.1

115. anhydrous-N-Acetylmuramyl-tripeptide amidase (rxn08123_c0)
   H2O + 1,6-anhydrous-N-Acetylmuramyl-tripeptide <-> L-alanine-D-glutamate-meso-2,6-diaminoheptanedioate + 1,6-anhydrous-N-Acetylmuramate  (cytosol)
   Genes: WP_000961130.1

116. anhydrous-N-Acetylmuramyl-tetrapeptide amidase (rxn08124_c0)
   H2O + 1,6-anhydrous-N-Acetylmuramyl-tetrapeptide <-> L-alanine-D-glutamate-meso-2,6-diaminoheptanedioate-D-alanine + 1,6-anhydrous-N-Acetylmuramate  (cytosol)
   Genes: WP_000961130.1

117. N-Acetyl-D-glucosamine(anhydrous)N-Acetylmuramyl-tetrapeptide amidase (rxn08076_c0)
   H2O + N-Acetyl-D-glucosamine(anhydrous)N-Acetylmuramyl-tetrapeptide <-> L-alanine-D-glutamate-meso-2,6-diaminoheptanedioate-D-alanine + N-Acetyl-D-glucosamine(anhydrous)N-Acetylmuramic acid  (cytosol)
   Genes: WP_000961130.1

118. isohexadecanoyl-Diacylglycerol kinase (rxn10258_c0), EC 2.7.1.107
   ATP + 1,2-Diisohexadecanoyl-sn-glycerol -> ADP + 1,2-diisohexadecanoyl-sn-glycerol 3-phosphate  (cytosol)
   Genes: WP_001279026.1

119. isohexadecanoyl-phosphatidate cytidylyltransferase (rxn10225_c0), EC 2.7.7.41
   CTP + 1,2-diisohexadecanoyl-sn-glycerol 3-phosphate -> PPi + H+ + CDP-1,2-diisohexadecanoylglycerol  (cytosol)
   Genes: WP_000656886.1

120. isohexadecanoyl-CDPdiacylglycerol-serine O-phosphatidyltransferase (rxn10231_c0), EC 2.7.8.8
   L-Serine + CDP-1,2-diisohexadecanoylglycerol -> CMP + 2 H+ + Diisohexadecanoylphosphatidylserine  (cytosol)
   Genes: WP_001122183.1

121. isohexadecanoyl-phosphatidylserine decarboxylase (rxn10237_c0), EC 4.1.1.65
   2 H+ + Diisohexadecanoylphosphatidylserine -> CO2 + Diisohexadecanoylphosphatidylethanolamine  (cytosol)
   Genes: WP_000226149.1

122. isohexadecanoyl-CDPdiacylglycerol:sn-glycerol-3-phosphate 3-phosphatidyltransferase (rxn10264_c0), EC 2.7.8.5
   Glycerol-3-phosphate + CDP-1,2-diisohexadecanoylglycerol <-> CMP + Diisohexadecanoylphosphatidylglycerophosphate  (cytosol)
   Genes: WP_001862813.1

123. isohexadecanoyl-Phosphatidylglycerophosphate phosphohydrolase (rxn10270_c0), EC 3.1.3.27
   H2O + Diisohexadecanoylphosphatidylglycerophosphate -> Phosphate + H+ + Diisohexadecanoylphosphatidylglycerol  (cytosol)
   Genes: WP_000357337.1

124. diacylglycerol kinase (n-C18:0) (rxn08299_c0), EC 2.7.1.107
   ATP + 1,2-Diacyl-sn-glycerol dioctadecanoyl -> ADP + 1,2-dioctadecanoyl-sn-glycerol 3-phosphate  (cytosol)
   Genes: WP_001279026.1

125. Malate dehydrogenase (menaquinone 8 as acceptor) (rxn08901_c0), EC 1.1.99.16
   L-Malate + Menaquinone 8 -> Oxaloacetate + Menaquinol 8  (cytosol)
   Genes: WP_000061441.1

126. 1-octadec-7-enoyl-sn-glycerol 3-phosphate O-acyltransferase (n-C18:1) (rxn08089_c0), EC 2.3.1.51
   H+ + Octadecenoyl-ACP + 1-octadec-11-enoyl-sn-glycerol 3-phosphate -> ACP + 1,2-dioctadec-11-enoyl-sn-glycerol 3-phosphate  (cytosol)
   Genes: WP_000841286.1

127. isoheptadecanoyl-Diacylglycerol kinase (rxn10253_c0), EC 2.7.1.107
   ATP + 1,2-Diisoheptadecanoyl-sn-glycerol <-> ADP + 1,2-diisoheptadecanoyl-sn-glycerol 3-phosphate  (cytosol)
   Genes: WP_001279026.1

128. isoheptadecanoyl-phosphatidate cytidylyltransferase (rxn10220_c0), EC 2.7.7.41
   CTP + 1,2-diisoheptadecanoyl-sn-glycerol 3-phosphate -> PPi + H+ + CDP-1,2-diisoheptadecanoylglycerol  (cytosol)
   Genes: WP_000656886.1

129. isoheptadecanoyl-CDPdiacylglycerol-serine O-phosphatidyltransferase (rxn10226_c0), EC 2.7.8.8
   L-Serine + CDP-1,2-diisoheptadecanoylglycerol -> CMP + 2 H+ + Diisoheptadecanoylphosphatidylserine  (cytosol)
   Genes: WP_001122183.1

130. isoheptadecanoyl-phosphatidylserine decarboxylase (rxn10232_c0), EC 4.1.1.65
   2 H+ + Diisoheptadecanoylphosphatidylserine -> CO2 + Diisoheptadecanoylphosphatidylethanolamine  (cytosol)
   Genes: WP_000226149.1

131. isoheptadecanoyl-CDPdiacylglycerol:sn-glycerol-3-phosphate 3-phosphatidyltransferase (rxn10259_c0), EC 2.7.8.5
   Glycerol-3-phosphate + CDP-1,2-diisoheptadecanoylglycerol <-> CMP + Diisoheptadecanoylphosphatidylglycerophosphate  (cytosol)
   Genes: WP_001862813.1

132. isoheptadecanoyl-Phosphatidylglycerophosphate phosphohydrolase (rxn10265_c0), EC 3.1.3.27
   H2O + Diisoheptadecanoylphosphatidylglycerophosphate -> Phosphate + H+ + Diisoheptadecanoylphosphatidylglycerol  (cytosol)
   Genes: WP_000357337.1

133. 3-hydroxyacyl-[acyl-carrier-protein] dehydratase (n-C18:0) (rxn07979_c0), EC 4.2.1.61
   R-3-Hydroxyoctadecanoyl-acyl-carrierprotein- <-> H2O + trans-octadec-2-enoyl-[acyl-carrier protein]  (cytosol)
   Genes: WP_000438056.1

134. enoyl-[acyl-carrier-protein] reductase (NADH) (n-C18:0) (rxn08396_c0), EC 1.3.1.9
   NADH + H+ + trans-octadec-2-enoyl-[acyl-carrier protein] <-> NAD + Octadecanoyl-ACP  (cytosol)
   Genes: WP_000506216.1

135. 10-methyl-3-hydroxy-dodecanoyl-ACP hydro-lyase (rxn05373_c0), EC 4.2.1.0
   10-methyl-3-hydroxy-dodecanoyl-ACP <-> H2O + 10-methyl-trans-dodec-2-enoyl-ACP  (cytosol)
   Genes: WP_000438056.1

136. 10-methyl-trans-dodec-2-enoyl-ACP:NAD+ oxidoreductase (A-specific) (rxn05436_c0), EC 1.3.1.0
   NADH + H+ + 10-methyl-trans-dodec-2-enoyl-ACP -> NAD + 10-methyl-dodecanoyl-ACP  (cytosol)
   Genes: WP_000506216.1

137. 3-Oxooctodecanoyl-ACP:malonyl-[acyl-carrier-protein] C-acyltransferase (decarboxylating) (rxn05460_c0), EC 2.3.1.0
   hexadecanoyl-acp + Malonyl-acyl-carrierprotein- -> CO2 + ACP + 3-Oxooctodecanoyl-ACP  (cytosol)
   Genes: WP_001252848.1

138. 3-Hydroxyoctodecanoyl-ACP:NADP+ oxidoreductase (rxn05461_c0), EC 1.1.1.0
   NADPH + H+ + 3-Oxooctodecanoyl-ACP <-> NADP + 3-Hydroxyoctodecanoyl-ACP  (cytosol)
   Genes: WP_001160833.1

139. trans-Octodec-2-enoyl-ACP hydro-lyase (rxn05462_c0), EC 4.2.1.0
   3-Hydroxyoctodecanoyl-ACP <-> H2O + trans-Octodec-2-enoyl-ACP  (cytosol)
   Genes: WP_000438056.1

140. trans-Octodec-2-enoyl-ACP:NAD+ oxidoreductase (A-specific) (rxn05464_c0), EC 1.3.1.0
   NADH + H+ + trans-Octodec-2-enoyl-ACP -> NAD + Octodecanoyl-ACP  (cytosol)

141. isopentadecanoyl-lipoteichoic acid synthesis (n=24), linked, N-acetylglucosamine substituted (rxn10313_c0), EC 2.7.8.-
   24 UDP-N-acetylglucosamine + Isopentadecanoyllipoteichoic acid (n=24), linked, unsubstituted <-> 24 UDP + Isopentadecanoyllipoteichoic acid (n=24), linked, N-acetyl-D-glucosamine  (cytosol)
   Genes: WP_010875640.1

142. anteisopentadecanoyl-Diacylglycerol kinase (rxn10257_c0), EC 2.7.1.107
   ATP + 1,2-Dianteisopentadecanoyl-sn-glycerol <-> ADP + 1,2-dianteisopentadecanoyl-sn-glycerol 3-phosphate  (cytosol)
   Genes: WP_001279026.1

143. anteisopentadecanoyl-phosphatidate cytidylyltransferase (rxn10224_c0), EC 2.7.7.41
   CTP + 1,2-dianteisopentadecanoyl-sn-glycerol 3-phosphate -> PPi + H+ + CDP-1,2-dianteisopentadecanoylglycerol  (cytosol)
   Genes: WP_000656886.1

144. anteisopentadecanoyl-CDPdiacylglycerol-serine O-phosphatidyltransferase (rxn10230_c0), EC 2.7.8.8
   L-Serine + CDP-1,2-dianteisopentadecanoylglycerol -> CMP + 2 H+ + Dianteisopentadecanoylphosphatidylserine  (cytosol)
   Genes: WP_001122183.1

145. anteisopentadecanoyl-phosphatidylserine decarboxylase (rxn10236_c0), EC 4.1.1.65
   2 H+ + Dianteisopentadecanoylphosphatidylserine -> CO2 + Dianteisopentadecanoylphosphatidylethanolamine  (cytosol)
   Genes: WP_000226149.1

146. anteisopentadecanoyl-CDPdiacylglycerol:sn-glycerol-3-phosphate 3-phosphatidyltransferase (rxn10263_c0), EC 2.7.8.5
   Glycerol-3-phosphate + CDP-1,2-dianteisopentadecanoylglycerol <-> CMP + Dianteisopentadecanoylphosphatidylglycerophosphate  (cytosol)
   Genes: WP_001862813.1

147. anteisopentadecanoyl-Phosphatidylglycerophosphate phosphohydrolase (rxn10269_c0), EC 3.1.3.27
   H2O + Dianteisopentadecanoylphosphatidylglycerophosphate -> Phosphate + H+ + Dianteisopentadecanoylphosphatidylglycerol  (cytosol)
   Genes: WP_000357337.1

148. D-mannose-6-phosphate aldose-ketose-isomerase (rxn00559_c0), EC 5.3.1.8
   D-mannose-6-phosphate <-> D-fructose-6-phosphate  (cytosol)
   Genes: WP_000694809.1

149. D-glucose-6-phosphate aldose-ketose-isomerase (rxn00558_c0), EC 5.3.1.9
   D-glucose-6-phosphate <-> D-fructose-6-phosphate  (cytosol)
   Genes: WP_000957646.1

150. 9-methyl-trans-dec-2-enoyl-ACP:NAD+ oxidoreductase (A-specific) (rxn05441_c0), EC 1.3.1.0
   NADH + H+ + 9-methyl-trans-dec-2-enoyl-ACP -> NAD + 9-methyl-decanoyl-ACP  (cytosol)
   Genes: WP_000506216.1

151. 4-methyl-trans-pent-2-enoyl-ACP:NAD+ oxidoreductase (A-specific) (rxn05445_c0), EC 1.3.1.0
   NADH + H+ + 4-methyl-trans-pent-2-enoyl-ACP -> NAD + 4-methyl-pentanoyl-ACP  (cytosol)
   Genes: WP_000506216.1

152. 12-methyl-trans-tridec-2-enoyl-ACP:NAD+ oxidoreductase (A-specific) (rxn05449_c0), EC 1.3.1.0
   NADH + H+ + 12-methyl-trans-tridec-2-enoyl-ACP -> NAD + 12-methyl-tridecanoyl-ACP  (cytosol)
   Genes: WP_000506216.1

153. 4-methyl-3-hydroxy-hexanoyl-ACP hydro-lyase (rxn05361_c0), EC 4.2.1.0
   4-methyl-3-hydroxy-hexanoyl-ACP <-> H2O + 4-methyl-trans-hex-2-enoyl-ACP  (cytosol)
   Genes: WP_000438056.1

154. 4-methyl-trans-hex-2-enoyl-ACP:NAD+ oxidoreductase (A-specific) (rxn05433_c0), EC 1.3.1.0
   NADH + H+ + 4-methyl-trans-hex-2-enoyl-ACP -> NAD + 4-methyl-hexanoyl-ACP  (cytosol)
   Genes: WP_000506216.1

155. Biotin sulfoxide reductase (rxn08178_c0)
   NADH + H+ + d-biotin d-sulfoxide <-> H2O + NAD + BIOT  (cytosol)
   Genes: WP_000028305.1 or WP_000028305.1 or WP_000028305.1

156. stearoyl-lipoteichoic acid synthesis (n=24), linked, N-acetylglucosamine substituted (rxn10309_c0), EC 2.7.8.-
   24 UDP-N-acetylglucosamine + Stearoyllipoteichoic acid (n=24), linked, unsubstituted <-> 24 UDP + Stearoyllipoteichoic acid (n=24), linked, N-acetyl-D-glucosamine  (cytosol)
   Genes: WP_010875640.1

157. isohexadecanoyl-lipoteichoic acid synthesis (n=24), linked, N-acetylglucosamine substituted (rxn10315_c0), EC 2.7.8.-
   24 UDP-N-acetylglucosamine + Isohexadecanoyllipoteichoic acid (n=24), linked, unsubstituted <-> 24 UDP + Isohexadecanoyllipoteichoic acid (n=24), linked, N-acetyl-D-glucosamine  (cytosol)
   Genes: WP_010875640.1

158. diacylglycerol kinase (n-C12:0) (rxn08294_c0), EC 2.7.1.107
   ATP + 1,2-Diacyl-sn-glycerol didodecanoyl -> ADP + 1,2-didodecanoyl-sn-glycerol 3-phosphate  (cytosol)
   Genes: WP_001279026.1

159. CDP-diacylglycerol synthetase (n-C12:0) (rxn08306_c0), EC 2.7.7.41
   CTP + 1,2-didodecanoyl-sn-glycerol 3-phosphate -> PPi + H+ + CDP-1,2-didodecanoylglycerol  (cytosol)
   Genes: WP_000656886.1

160. Phosphatidylserine syntase (n-C12:0) (rxn09205_c0), EC 2.7.8.8
   L-Serine + CDP-1,2-didodecanoylglycerol -> CMP + 2 H+ + phosphatidylserine didodecanoyl  (cytosol)
   Genes: WP_001122183.1

161. Phosphatidylserine decarboxylase (n-C12:0) (rxn09197_c0), EC 4.1.1.65
   2 H+ + phosphatidylserine didodecanoyl -> CO2 + phosphatidylethanolamine didodecanoyl  (cytosol)
   Genes: WP_000226149.1

162. Phosphatidylglycerol synthase (n-C12:0) (rxn09108_c0), EC 2.7.8.5
   Glycerol-3-phosphate + CDP-1,2-didodecanoylglycerol <-> CMP + Phosphatidylglycerophosphate didodecanoyl  (cytosol)
   Genes: WP_001862813.1

163. phosphatidylglycerol phosphate phosphatase (n-C14:0) (rxn09101_c0), EC 3.1.3.27
   H2O + Phosphatidylglycerophosphate didodecanoyl -> Phosphate + H+ + Phosphatidylglycerol didodecanoyl  (cytosol)
   Genes: WP_000357337.1

164. glycerol-3-phosphate acyltransferase (C16:0) (rxn08549_c0), EC 2.3.1.15
   2 H+ + Glycerol-3-phosphate + Palmitoyl-ACP -> ACP + 1-hexadecanoyl-sn-glycerol 3-phosphate  (cytosol)
   Genes: WP_001163100.1

165. 8-methyl-trans-non-2-enoyl-ACP:NAD+ oxidoreductase (A-specific) (rxn05447_c0), EC 1.3.1.0
   NADH + H+ + 8-methyl-trans-non-2-enoyl-ACP -> NAD + 8-methyl-nonanoyl-ACP  (cytosol)
   Genes: WP_000506216.1

166. Undecaprenyl-diphospho-N-acetylmuramoyl-(N-acetylglucosamine)- (rxn03409_c0), EC 6.3.1.2
   ATP + NH3 + Undecaprenyl-diphospho-N-acetylmuramoyl--N-acetylglucosamine-L-ala-D-glu-meso-2-6-diaminopimeloyl-D-ala-D-ala -> ADP + Phosphate + H+ + Undecaprenyl-diphospho-N-acetylmuramoyl-(N-acetylglucosamine)-L-alanyl-D-glutaminyl-meso-2,6-diaminopimeloyl-D-alanyl-D-alanine  (cytosol)
   Genes: WP_000637150.1

167. 3-hydroxyacyl-[acyl-carrier-protein] dehydratase (n-C14:1) (rxn07977_c0), EC 4.2.1.61
   (R)-3-hydroxy-cis-myristol-7-eoyl-[acyl-carrier protein] <-> H2O + trans-3-cis-7-myristoleoyl-[acyl-carrier protein]  (cytosol)
   Genes: WP_000438056.1

168. Acetamide amidohydrolase (rxn00231_c0), EC 3.5.1.4
   H2O + Acetamide -> NH3 + Acetate  (cytosol)
   Genes: WP_000850703.1 or WP_001215729.1

169. myristoyl-lipoteichoic acid synthesis (n=24), linked, N-acetylglucosamine substituted (rxn10308_c0), EC 2.7.8.-
   24 UDP-N-acetylglucosamine + Myristoyllipoteichoic acid (n=24), linked, unsubstituted <-> 24 UDP + Myristoyllipoteichoic acid (n=24), linked, N-acetyl-D-glucosamine  (cytosol)
   Genes: WP_010875640.1

170. isotetradecanoyl-Diacylglycerol kinase (rxn10255_c0), EC 2.7.1.107
   ATP + 1,2-Diisotetradecanoyl-sn-glycerol <-> ADP + 1,2-diisotetradecanoyl-sn-glycerol 3-phosphate  (cytosol)
   Genes: WP_001279026.1

171. isotetradecanoyl-phosphatidate cytidylyltransferase (rxn10222_c0), EC 2.7.7.41
   CTP + 1,2-diisotetradecanoyl-sn-glycerol 3-phosphate -> PPi + H+ + CDP-1,2-diisotetradecanoylglycerol  (cytosol)
   Genes: WP_000656886.1

172. isotetradecanoyl-CDPdiacylglycerol-serine O-phosphatidyltransferase (rxn10228_c0), EC 2.7.8.8
   L-Serine + CDP-1,2-diisotetradecanoylglycerol -> CMP + 2 H+ + Diisotetradecanoylphosphatidylserine  (cytosol)
   Genes: WP_001122183.1

173. isotetradecanoyl-phosphatidylserine decarboxylase (rxn10234_c0), EC 4.1.1.65
   2 H+ + Diisotetradecanoylphosphatidylserine -> CO2 + Diisotetradecanoylphosphatidylethanolamine  (cytosol)
   Genes: WP_000226149.1

174. isotetradecanoyl-CDPdiacylglycerol:sn-glycerol-3-phosphate 3-phosphatidyltransferase (rxn10261_c0), EC 2.7.8.5
   Glycerol-3-phosphate + CDP-1,2-diisotetradecanoylglycerol <-> CMP + Diisotetradecanoylphosphatidylglycerophosphate  (cytosol)
   Genes: WP_001862813.1

175. isotetradecanoyl-Phosphatidylglycerophosphate phosphohydrolase (rxn10267_c0), EC 3.1.3.27
   H2O + Diisotetradecanoylphosphatidylglycerophosphate -> Phosphate + H+ + Diisotetradecanoylphosphatidylglycerol  (cytosol)
   Genes: WP_000357337.1

176. isotetradecanoyl-lipoteichoic acid synthesis (n=24), linked, N-acetylglucosamine substituted (rxn10312_c0), EC 2.7.8.-
   24 UDP-N-acetylglucosamine + Isotetradecanoyllipoteichoic acid (n=24), linked, unsubstituted <-> 24 UDP + Isotetradecanoyllipoteichoic acid (n=24), linked, N-acetyl-D-glucosamine  (cytosol)
   Genes: WP_010875640.1

177. polyphosphate kinase (rxn00104_c0), EC 2.7.4.1
   ATP + PPi + H+ <-> ADP + Triphosphate  (cytosol)
   Genes: WP_001078673.1

178. adenylate kinase (Inorganic triphosphate) (rxn10052_c0)
   AMP + Triphosphate <-> ADP + PPi  (cytosol)
   Genes: WP_000811238.1

179. Ferrocytochrome-c:hydrogen-peroxide oxidoreductase (rxn00014_c0), EC 1.11.1.5
   H2O2 + 2 H+ + 2 Cytochrome c2+ <-> 2 H2O + 2 Cytochrome c3+  (cytosol)
   Genes: WP_000748319.1

180. diacylglycerol kinase (n-C14:0) (rxn08295_c0), EC 2.7.1.107
   ATP + 1,2-Diacyl-sn-glycerol ditetradecanoyl -> ADP + 1,2-ditetradecanoyl-sn-glycerol 3-phosphate  (cytosol)
   Genes: WP_001279026.1

181. 4-(phosphonooxy)threonine:NAD oxidoreductase (rxn11663_c0), EC 1.1.1.262
   NAD + 4-(Phosphonooxy)-threonine -> NADH + CO2 + 3-Amino-2-oxopropyl phosphate  (cytosol)
   Genes: WP_001075036.1

182. diacylglycerol kinase (n-C16:1) (rxn08298_c0), EC 2.7.1.107
   ATP + 1,2-Diacyl-sn-glycerol dihexadec-9-enoyl -> ADP + 1,2-dihexadec-9-enoyl-sn-glycerol 3-phosphate  (cytosol)
   Genes: WP_001279026.1

183. CDP-diacylglycerol synthetase (n-C16:1) (rxn08310_c0), EC 2.7.7.41
   CTP + 1,2-dihexadec-9-enoyl-sn-glycerol 3-phosphate -> PPi + H+ + CDP-1,2-dihexadec-9-enoylglycerol  (cytosol)
   Genes: WP_000656886.1

184. Phosphatidylserine syntase (n-C16:1) (rxn09209_c0), EC 2.7.8.8
   L-Serine + CDP-1,2-dihexadec-9-enoylglycerol -> CMP + 2 H+ + phosphatidylserine dihexadec-9-enoyl  (cytosol)
   Genes: WP_001122183.1

185. Phosphatidylserine decarboxylase (n-C16:1) (rxn09201_c0), EC 4.1.1.65
   2 H+ + phosphatidylserine dihexadec-9-enoyl -> CO2 + phosphatidylethanolamine dihexadec-9enoyl  (cytosol)
   Genes: WP_000226149.1

186. Phosphatidylglycerol synthase (n-C16:1) (rxn09112_c0), EC 2.7.8.5
   Glycerol-3-phosphate + CDP-1,2-dihexadec-9-enoylglycerol <-> CMP + Phosphatidylglycerophosphate dihexadec-9-enoyl  (cytosol)
   Genes: WP_001862813.1

187. phosphatidylglycerol phosphate phosphatase (n-C16:1) (rxn09105_c0), EC 3.1.3.27
   H2O + Phosphatidylglycerophosphate dihexadec-9-enoyl -> Phosphate + H+ + Phosphatidylglycerol dihexadec-9-enoyl  (cytosol)
   Genes: WP_000357337.1

188. rxn04132 (rxn04132_c0)
   H2O + 5-Hydroxyisourate -> CO2 + H+ + (R)-Allantoin  (cytosol)

189. rxn04133 (rxn04133_c0)
   H2O + 5-Hydroxyisourate -> CO2 + H+ + Allantoin  (cytosol)

190. RXN-13329 (rxn23589_c0)
   NH3 + Glyoxalate -> H2O + Iminoglycine  (cytosol)

191. enterobactin Fe(III) binding (spontaneous) (rxn08502_e0)
   Enterobactin + fe3 -> Fe-enterochlin  (extracellular)

192. DNA synthesis (rxn05294_c0)
   0.516638 dATP + 0.516638 dGTP + 0.516638 dCTP + 0.516638 TTP -> DNA + 2.06655 PPi  (cytosol)
   Genes: WP_000601638.1 or ((WP_000681408.1 or WP_000655392.1) and WP_000380647.1 and WP_000482414.1 and WP_000662171.1 and WP_001182024.1 and WP_000499252.1 and WP_000285823.1 and WP_001153763.1 and WP_000704186.1 and WP_001197484.1)

193. mRNA synthesis (rxn05295_c0)
   0.524496 ATP + 0.644609 GTP + 0.400378 CTP + 0.432409 UTP -> mRNA + 2.00189 PPi  (cytosol)
   Genes: WP_000037869.1 and WP_001112484.1 and WP_015056054.1 and WP_161595577.1 and WP_000864547.1 and WP_000037869.1 and WP_000411646.1

194. O-Succinylbenzoyl-CoA 1,4-dihydroxy-2-naphthoate-lyase (rxn02898_c0), EC 4.1.3.36
   Succinylbenzoyl-CoA -> CoA + 1-4-Dihydroxy-2-naphthoate  (cytosol)

195. 3-isopropylmalate dehydrogenase (rxn13022_c0)
   NAD + 2-Isopropylmalate -> NADH + CO2 + 4MOP  (cytosol)

196. LPS heptose kinase I (LPS core synthesis) (rxn08708_c0)
   ATP + heptosyl-heptosyl-kdo2-lipidA -> phospho-heptosyl-heptosyl-kdo2-lipidA + ADP + 4 H+  (cytosol)

197. heptosyltransferase III (LPS core synthesis) (rxn08712_c0)
   ADP-L-glycero-D-manno-heptose + phospho-heptosyl-heptosyl-kdo2-lipidA -> ADP + heptosyl-phospho-heptosyl-heptosyl-kdo2-lipidA  (cytosol)

198. LPS heptose kinase II (LPS core synthesis) (rxn08709_c0)
   heptosyl-phospho-heptosyl-heptosyl-kdo2-lipidA + ATP -> phospho-heptosyl-phospho-heptosyl-heptosyl-kdo2-lipidA + ADP + H+  (cytosol)

199. 3-deoxy-D-manno-octulosonic acid transferase III (LPS core biosynthesis) (rxn08954_c0)
   CMP-KDO + phospho-heptosyl-phospho-heptosyl-heptosyl-kdo2-lipidA -> CMP + H+ + kdo-phospho-heptosyl-phospho-heptosyl-heptosyl-kdo2-lipidA  (cytosol)

200. rhamnosyltransferase I (LPS core biosynthesis) (rxn09225_c0)
   dTDP-rhamnose + kdo-phospho-heptosyl-phospho-heptosyl-heptosyl-kdo2-lipidA + 4 H+ -> inner core oligosaccharide lipid A + dTDP  (cytosol)

201. glucosyltransferase I (LPS core synthesis) (rxn08618_c0)
   UDP-glucose + inner core oligosaccharide lipid A -> UDP + 4 H+ + glucosyl-inner core oligosaccharide lipid A  (cytosol)

202. galactosyltransferase I (LPS core synthesis) (rxn08583_c0)
   glucosyl-inner core oligosaccharide lipid A + UDP-glucose -> galactosyl-glucosyl-inner core oligosaccharide lipid A + UDP  (cytosol)

203. glucosyltransferase II (LPS core synthesis) (rxn08619_c0)
   UDP-glucose + galactosyl-glucosyl-inner core oligosaccharide lipid A -> UDP + glucosyl-galactosyl-glucosyl-inner core oligosaccharide lipid A  (cytosol)

204. glucosyltransferase III (LPS core synthesis) (rxn08620_c0)
   glucosyl-galactosyl-glucosyl-inner core oligosaccharide lipid A + UDP-glucose -> UDP + glucosyl-glucosyl-galactosyl-glucosyl-inner core oligosaccharide lipid A  (cytosol)

205. heptosyltransferase IV (LPS core synthesis) (rxn08713_c0)
   glucosyl-glucosyl-galactosyl-glucosyl-inner core oligosaccharide lipid A + ADP-L-glycero-D-manno-heptose -> ADP + core oligosaccharide lipid A  (cytosol)

206. fumarate reductase (rxn08528_c0), EC 1.3.99.1
   Fumarate + 2-Demethylmenaquinol 8 -> Succinate + 2-Demethylmenaquinone 8  (cytosol)

207. Adenosine 3',5'-bisphosphate 3'-phosphohydrolase (rxn00137_c0), EC 3.1.3.7
   H2O + Adenosine 3-5-bisphosphate -> Phosphate + AMP  (cytosol)

208. (S)-2-Aceto-2-hydroxybutanoate pyruvate-lyase (carboxylating) (rxn03194_c0), EC 2.2.1.6
   2-Oxobutyrate + 2-Hydroxyethyl-ThPP -> TPP + 2-Aceto-2-hydroxybutanoate  (cytosol)

209. riboflavin synthase alpha chain (rxn11279_c0)
   5-Amino-6--5-phosphoribitylaminouracil + 4--1-D-Ribitylamino-5-aminouracil -> Phosphate + 2 6-7-Dimethyl-8--1-D-ribityllumazine  (cytosol)

210. 3-oxoacyl-[acyl-carrier-protein] reductase (rxn12940_c0)
   NADPH + H+ + 3-oxooctanoyl-acp -> 3-hydroxyoctanoyl-acp + NADP  (cytosol)

211. 3-hydroxyacyl-[acyl-carrier-protein] dehydrase (rxn12929_c0)
   3-hydroxyoctanoyl-acp -> H2O + (2E)-Octenoyl-[acp]  (cytosol)

212. 3-oxoacyl-[acyl-carrier-protein] reductase (rxn12939_c0)
   NADPH + H+ + 3-Oxohexanoyl-[acp] -> 3-hydroxyhexanoyl-acp + NADP  (cytosol)

213. 3-hydroxyacyl-[acyl-carrier-protein] dehydrase (rxn12928_c0)
   3-hydroxyhexanoyl-acp -> H2O + (2E)-Hexenoyl-[acp]  (cytosol)

214. 3-oxoacyl-[acyl-carrier-protein] reductase (rxn12944_c0)
   NADPH + H+ + 3-oxohexadecanoyl-acp -> 3-hydroxypalmitoyl-acp + NADP  (cytosol)

215. 3-hydroxyacyl-thioester dehydratase (rxn12994_c0)
   3-hydroxypalmitoyl-acp -> H2O + (2E)-Hexadecenoyl-[acp]  (cytosol)

216. 3-oxoacyl-[acyl-carrier-protein] reductase (rxn12943_c0)
   NADPH + H+ + 3-oxotetradecanoyl-acp -> 3-hydroxytetradecanoyl-acp + NADP  (cytosol)

217. 3-hydroxyacyl-[acyl-carrier-protein] dehydrase (rxn12934_c0)
   3-hydroxytetradecanoyl-acp -> H2O + (2E)-Tetradecenoyl-[acp]  (cytosol)

218. 3-oxoacyl-[acyl-carrier-protein] reductase (rxn12942_c0)
   NADPH + H+ + 3-oxododecanoyl-acp -> NADP + 3-hydroxydodecanoyl-acp  (cytosol)

219. 3-hydroxyacyl-[acyl-carrier-protein] dehydrase (rxn12932_c0)
   3-hydroxydodecanoyl-acp -> H2O + (2E)-Dodecenoyl-[acp]  (cytosol)

220. 3-oxoacyl-[acyl-carrier-protein] reductase (rxn12941_c0)
   NADPH + H+ + 3-oxodecanoyl-acp -> NADP + 3-hydroxydecanoyl-acp  (cytosol)

221. 3-hydroxyacyl-[acyl-carrier-protein] dehydrase (rxn12930_c0)
   3-hydroxydecanoyl-acp -> H2O + (2E)-Decenoyl-[acp]  (cytosol)

222. 4-amino-2-methyl-5-phosphomethylpyrimidine synthetase (rxn10095_c0)
   H2O + AIR -> 2 Formate + 4 H+ + 4-Amino-5-phosphomethyl-2-methylpyrimidine  (cytosol)

223. RXN-7678 (rxn30917_c0)
   NADP + Chlorophyll b -> NADPH + O2 + 7(1)-Hydroxychlorophyll a  (cytosol)

224. rxn47493_c0
   NH3 + phosphoribulosylformimino-AICAR-phosphate -> H2O + H+ + D-erythro-imidazol-glycerol-phosphate + AICAR  (cytosol)

225. biotin-carboxyl-carrier-protein:carbon-dioxide ligase (ADP-forming) (rxn06672_c0), EC 6.3.4.14
   ATP + H2CO3 + Holo-[carboxylase] -> ADP + Phosphate + H+ + Carboxybiotin-carboxyl-carrier protein  (cytosol)
   Genes: WP_001053815.1 and WP_015056041.1

226. Acetyl-CoA:carbon-dioxide ligase (ADP-forming) (rxn06673_c0), EC 6.4.1.2
   Acetyl-CoA + Carboxybiotin-carboxyl-carrier protein -> Malonyl-CoA + Holo-[carboxylase]  (cytosol)
   Genes: WP_000312027.1 and WP_000505053.1